Nitrogen metabolism in an organism or community that the file does not name
Subsystem of mutant_purE (IdunBurgos/SteadierCom-Case-Studies), a genome-scale metabolic model of an organism or community that the file does not name. It holds 17 reactions and 19 genes.
The model file names no subsystems; reactions are grouped by the subsystem or pathway that their identifiers have in BiGG, VMH, KEGG or MetaCyc, so a group may be only a fragment of its pathway.

- Allantoin + H2O => Allantoate + H+ in the cytosol. Allantoinase (EC 3.5.2.5), encoded by allB.
- Allantoate + H2O + 2 H+ => CO2 + Ammonium + S-ureidoglycine in the cytosol. Allantoate amidinohydrolase, encoded by allC.
- H2O + S-ureidoglycine => Ammonium + (-)-Ureidoglycolate in the cytosol. Ureidoglycine aminohydrolase, encoded by allE.
- H2O + 2 H+ + (-)-Ureidoglycolate => CO2 + Glyoxylate + 2 Ammonium in the cytosol. Ureidoglycolate hydrolase (EC 3.5.3.19, 3.5.1.116), encoded by allA.
- Cyanate + 3 H+ + Bicarbonate => 2 CO2 + Ammonium in the cytosol. Cyanate aminohydrolase (EC 4.2.1.104), encoded by cynS.
- ATP + CO2 + Ammonium <=> ADP + Carbamoyl phosphate + 2 H+ in the cytosol. Carbamate kinase (EC 2.7.2.2), encoded by ybcF.
- Nitrate [periplasm] + Ubiquinol-8 [cytosol] => H2O [periplasm] + Nitrite [periplasm] + Ubiquinone-8 [cytosol]. Nitrate reductase (Ubiquinol-8), encoded by napG and napC and napH and napA and napB.
- 2 H+ [periplasm] + 3 Menaquinol 8 [cytosol] + Nitrite [periplasm] => 2 H2O [periplasm] + 3 Menaquinone 8 [cytosol] + Ammonium [periplasm]. Nitrite Reductase (Menaquinole-8, periplasm), encoded by nrfA and nrfB and nrfC and nrfD.
- 2 H+ [periplasm] + Nitrite [periplasm] + 3 Ubiquinol-8 [cytosol] => 2 H2O [periplasm] + Ammonium [periplasm] + 3 Ubiquinone-8 [cytosol]. Nitrite Reductase (Ubiquinole-8, periplasm), encoded by nrfA and nrfB and nrfC and nrfD.
- Menaquinol 8 [cytosol] + Nitrate [periplasm] => H2O [periplasm] + Menaquinone 8 [cytosol] + Nitrite [periplasm]. Nitrate reductase (Menaquinol-8) (periplasm) (EC 1.7.99.4), encoded by napA and napB and napC.
- NADPH + 2 Nitric oxide + 2 O2 => H+ + NADP+ + 2 Nitrate in the cytosol. Nitric oxide dioxygenase (EC 1.14.12.17), encoded by hmp.
- NADH + 2 Nitric oxide + 2 O2 => H+ + NAD+ + 2 Nitrate in the cytosol. Nitric oxide dioxygenase (EC 1.14.12.17), encoded by hmp.
- H+ + NADH + 2 Nitric oxide => H2O + Nitrous oxide + NAD+ in the cytosol. NADH:flavorubredoxin oxidoreductase (EC 1.7.1.14), encoded by norW and norV.
- Dopamine + H2O + O2 => 3,4-Dihydroxyphenylacetaldehyde + Hydrogen peroxide + Ammonium in the periplasm. 4-(2-Aminoethyl)-1,2-benzenediol:oxygen oxidoreductase(deaminating)(flavin-containing) (EC 1.4.3.4, 1.4.9.2, 1.4.3.21, 1.4.99.4), encoded by tynA.
- H2O + O2 + Tyramine => 4-Hydroxyphenylacetaldehyde + Hydrogen peroxide + Ammonium in the periplasm. Tyramine:oxygen oxidoreductase(deaminating)(flavin-containing) (periplasm) (EC 1.4.3.4, 1.4.3.22, 1.4.9.2, 1.4.3.21, 1.4.99.4), encoded by tynA.
- H2O + O2 + Phenethylamine => Hydrogen peroxide + Ammonium + Phenylacetaldehyde in the periplasm. Phenethylamine oxidase (EC 1.4.3.4, 1.4.3.22, 1.4.3.21, 1.4.3.6), encoded by tynA.
- Oxalureate + Phosphate => Carbamoyl phosphate + Oxamate in the cytosol. Oxamate transcarbamoylase (EC 2.1.3.5), no gene assigned.

Genes: allB, cynS, allA, ybcF, napG, napC, napH, napA, napB, hmp, norW, norV, tynA, nrfA, nrfB, nrfC, nrfD, allC, allE